Lactobacillus plantarum strain Nizo2801 (Tjmoutinho/Lactobacillus): Lysine biosynthesis
Organism: Lactiplantibacillus plantarum
7 reactions and 4 genes.
The model file names no subsystems; reactions are grouped by the subsystem or pathway that their identifiers have in BiGG, VMH, KEGG or MetaCyc, so a group may be only a fragment of its pathway.

1. N6-Acetyl-LL-2,6-diaminoheptanedioate amidohydrolase (rxn01972_c), EC 3.5.1.47
   H2O + N-acetyl-LL-2,6-diaminopimelate ⇌ Acetate + LL-2,6-Diaminopimelate  (cytosol)
   Genes: 1590_._215_._peg_._1603

2. LL-2,6-Diaminoheptanedioate 2-epimerase (rxn01974_c), EC 5.1.1.7
   LL-2,6-Diaminopimelate ⇌ meso-2,6-Diaminopimelate  (cytosol)
   Genes: 1590_._215_._peg_._1259

3. meso-2,6-diaminoheptanedioate carboxy-lyase (L-lysine-forming) (rxn00313_c), EC 4.1.1.20
   H+ + meso-2,6-Diaminopimelate ⇌ CO2 + L-Lysine  (cytosol)
   Genes: 1590_._215_._peg_._195

4. UDP-N-acetylmuramoyl-L-alanyl-D-glutamate:(L)-meso-2,6-diaminoheptanedioate gamma-ligase (ADP-forming) (rxn02011_c), EC 6.3.2.13
   ATP + meso-2,6-Diaminopimelate + UDP-N-acetylmuramoyl-L-alanyl-D-glutamate → ADP + Phosphate + H+ + UDP-N-acetylmuramoyl-L-alanyl-D-gamma-glutamyl-meso-2-6-diaminopimelate  (cytosol)

5. UDP-N-acetylmuramoyl-L-alanyl-D-glutamyl-meso-2,6-diaminoheptanedioate:D-alanyl-D-alanine ligase(ADP-forming) (rxn03164_c), EC 6.3.2.10, 6.3.2.15
   ATP + Ala-Ala + UDP-N-acetylmuramoyl-L-alanyl-D-gamma-glutamyl-meso-2-6-diaminopimelate → ADP + Phosphate + H+ + UDP-N-acetylmuramoyl-L-alanyl-D-glutamyl-6-carboxy-L-lysyl-D-alanyl- D-alanine  (cytosol)

6. rxn03012 (rxn03012_c), EC 3.5.99.-
   L-2-Amino-6-oxopimelate → H2O + H+ + tetrahydrodipicolinate  (cytosol)

7. Acetyl-CoA:L-2,3,4,5-tetrahydrodipicolinate N2-acetyltransferase (rxn03030_c), EC 2.3.1.89
   H2O + Acetyl-CoA + tetrahydrodipicolinate ⇌ CoA + L-2-Acetamido-6-oxopimelate  (cytosol)
   Genes: 1590_._215_._peg_._1604

Genes: 1590_._215_._peg_._1604, 1590_._215_._peg_._1259, 1590_._215_._peg_._1603, 1590_._215_._peg_._195